# Oxidative phosphorylation - Clostridioides difficile 630Derm
KEGG pathway pdf00190
Organism: Clostridioides difficile 630Derm (Prokaryotes > Bacteria > Clostridia > Clostridioides)
Genes are placed on KEGG's reference pathway by orthology. The organism may not use every step.
Class: Metabolism > Energy metabolism

Reactions
  Ubiquinone + NADH + H+ => Ubiquinol + NAD+. Ubiquinone + NADH + H+ + 4 H+ <=> Ubiquinol + NAD+ + 4 H+ (R11945, EC 7.1.1.2). Catalysed by NADH-quinone oxidoreductase subunit E: CD630DERM_34050; NADH-quinone oxidoreductase subunit F: CD630DERM_34060; NADH-quinone oxidoreductase subunit G: CD630DERM_34070.

Other genes on the map
  atpA1 (CD630DERM_34700): ATP synthase subunit alpha (ATPase subunitalpha) (ATP synthase F1 sector subunit alpha) [K02111; EC 7.1.2.2, 7.2.2.1]
  atpD1 (CD630DERM_34680): ATP synthase subunit beta (ATPase subunit beta)(ATP synthase F1 sector subunit beta) [K02112; EC 7.1.2.2, 7.2.2.1]
  atpG (CD630DERM_34690): ATP synthase gamma chain (ATP synthase F1 sectorgamma subunit) [K02115]
  atpF1 (CD630DERM_34710): ATP synthase subunit delta (ATP synthase F1sector subunit delta) [K02113]
  atpC1 (CD630DERM_34670): ATP hydrolase epsilon chain [K02114]
  atpA2 (CD630DERM_34740): ATP synthase A chain (ATP synthase F0 sectorsubunit a) [K02108]
  atpB1 (CD630DERM_34720): ATP synthase subunit b (ATP synthase F0 sectorsubunit b) [K02109]
  atpC2 (CD630DERM_34730): ATP synthase subunit c (ATP synthase F0 sectorsubunit c) [K02110]
  atpA (CD630DERM_29560): V-type ATP synthase alpha chain (V-type ATPasesubunit A) [K02117; EC 7.1.2.2, 7.2.2.1]
  atpB (CD630DERM_29550): V-type ATP synthase beta chain (V-type ATPasesubunit B) [K02118]
  atpC (CD630DERM_29570): V-type ATP synthase subunit C [K02119]
  atpD (CD630DERM_29540): V-type ATP synthase subunit D [K02120]
  atpE (CD630DERM_29580): V-type ATP synthase subunit E (V-type ATPasesubunit E) [K02121]
  atpF (CD630DERM_29561): V-type ATP synthase subunit F [K02122]
  CD630DERM_29610: uncharacterised protein [K02107]
  atpI (CD630DERM_29600): V-type sodium ATP synthase subunit I [K02123]
  atpK (CD630DERM_29590): V-type ATP synthase subunit K [K02124]
  ppaC (CD630DERM_03330): putative inorganic pyrophosphatase [K15986; EC 3.6.1.1]

Modules complete in this genome
  F-type ATPase, prokaryotes and chloroplasts (M00157)
  V/A-type ATPase, prokaryotes (M00159)
